One subsystem of iST807 (jplfaria/play), a genome-scale metabolic model of Methanosarcina acetivorans C2A: 9 reactions and 10 genes.
The model file names no subsystems; reactions are grouped by the subsystem or pathway that their identifiers have in BiGG, VMH, KEGG or MetaCyc, so a group may be only a fragment of its pathway.

1. Homoserine O trans acetylase, EC 2.3.1.31
   accoa + hom-L ⇌ achms + coa  (cytoplasm)
   Genes: metX [MA2714]

2. O acetylhomoserine  thiol  lyase, EC 2.5.1.49
   achms + h2s → ac + hcys-L + h  (cytoplasm)
   Genes: MA_RS14210 [MA2715]

3. Methionine synthase, EC 2.1.1.13
   hcys-L + 5mthf → met-L + thf  (cytoplasm)
   Genes: MA_RS00270 [MA0053] or MA_RS00275 [MA0054] or MA_RS18535 [MA3549]

4. Methionine adenosyltransferase, EC 2.5.1.6
   h2o + met-L + atp → pi + ppi + amet  (cytoplasm)
   Genes: MA_RS01165 [MA0216] or MA_RS05000 [MA0962]

5. Diphthine synthase, EC 2.1.1.98
   amet + caphis → cmaphis + ahcys + h  (cytoplasm)
   Genes: dph5 [MA1370]

6. Methionine g lyase, EC 4.4.1.11
   met-L + h2o → ch4s + 2obut + nh4  (cytoplasm)
   Genes: MA_RS13170 [MA2532]

7. 5 methyltetrahydropteroyltriglutamate homocysteine S methyltransferase, EC 2.1.1.14
   hcys-L + mhpglu → met-L + hpglu  (cytoplasm)
   Genes: MA_RS00270 [MA0053] or MA_RS00275 [MA0054] or MA_RS18535 [MA3549]

8. O-succinylhomoserine lyase (H2S), EC 2.5.1.-, 2.5.1.48
   suchms + h2s ⇌ h + hcys-L + succ  (cytoplasm)
   Genes: MA_RS14210 [MA2715]

9. L-methionine-R-sulfoxide reductase, EC 1.8.4.14
   metsox-R-L + trdrd → trdox + h2o  (cytoplasm)
   Genes: msrA [MA1431]

Genes: MA_RS14210, dph5, metX, MA_RS01165, MA_RS05000, MA_RS13170, MA_RS00270, MA_RS00275, MA_RS18535, msrA

Subsystem: Methionine Metabolism